One subsystem of 1261061.4 (emmamglass/Gardnerella_Pangenome), a genome-scale metabolic model of Gardnerella pickettii JCP7719: 38 reactions and 51 genes.
The model file names no subsystems; reactions are grouped by the subsystem or pathway that their identifiers have in BiGG, VMH, KEGG or MetaCyc, so a group may be only a fragment of its pathway.
Gene identifiers with a prefix, such as gvg:HMPREF0421_21258, appear to be sequence matches in KEGG and can belong to other species.

- PPi => UTP in the cytosol. UTP:RNA uridylyltransferase (EC 2.7.7.48, 2.7.7.52, 2.7.7.6), encoded by gvg:HMPREF0421_21258 or gvh:HMPREF9231_0803 or gvg:HMPREF0421_21208 or gvg:HMPREF0421_21209.
- H2O + CTP + H+ <=> NH3 + UTP in the cytosol. CTP aminohydrolase (EC 3.5.4.13), encoded by gvh:HMPREF9231_0072.
- H2O + ATP + L-Glutamine + UTP => ADP + Phosphate + L-Glutamate + CTP + 2 H+ in the cytosol. CTP synthase (EC 6.3.4.2), encoded by gvg:HMPREF0421_21084.
- ATP + NH3 + UTP => ADP + Phosphate + CTP + 2 H+ in the cytosol. Utp:Ammonia Ligase (Adp-Forming) (EC 6.3.4.2), encoded by gvg:HMPREF0421_21084.
- PPi => CTP in the cytosol. Ctp:Rna Cytidylyltransferase (Dna-Directed) (EC 2.7.7.48, 2.7.7.6), encoded by gvg:HMPREF0421_21258 or gvh:HMPREF9231_0803 or gvg:HMPREF0421_21208 or gvg:HMPREF0421_21209.
- PPi => dCTP in the cytosol. Deoxycytidine Triphosphate:Dna Deoxynucleotidyltransferase (Dna-Directed) (EC 2.7.7.7), encoded by gvg:HMPREF0421_20779 or hho:HydHO_0530 or gvh:HMPREF9231_0826 or gvh:HMPREF9231_0991 or gvg:HMPREF0421_20044 or sphd:HY78_02190 or gvg:HMPREF0421_20270 or gvg:HMPREF0421_21184 or sti:Sthe_0940 or gvg:HMPREF0421_20519 or gvh:HMPREF9231_0002 or mrb:Mrub_2285.
- H2O + H+ + dCTP <=> dUTP + NH3 in the cytosol. Dctp Deaminase (EC 3.5.4.13), encoded by gvh:HMPREF9231_0072.
- H2O + dUTP => PPi + 2 H+ + dUMP in the cytosol. Dutp Pyrophosphatase (EC 3.6.1.19, 3.6.1.23), encoded by cst:CLOST_0588 or gvh:HMPREF9231_1158 or gvg:HMPREF0421_20624.
- dUMP + ATP + H+ <=> dUDP + ADP in the cytosol. ATP:dUMP phosphotransferase (EC 2.7.4.4, 2.7.4.9), encoded by gvg:HMPREF0421_20269.
- trdrd + UDP <=> trdox + H2O + dUDP in the cytosol. 2'-Deoxyuridine 5'-diphosphate:oxidized-thioredoxin (EC 1.17.4.1), encoded by mev:Metev_0772 or jpo:G7058_09485 or gvg:HMPREF0421_21332 or gvg:HMPREF0421_21333.
- CDP + trdrd <=> dCDP + H2O + trdox in the cytosol. 2'-Deoxycytidine diphosphate:oxidized-thioredoxin 2'-oxidoreductase (EC 1.17.4.1), encoded by mev:Metev_0772 or jpo:G7058_09485 or gvg:HMPREF0421_21332 or gvg:HMPREF0421_21333.
- ATP + H+ + dCMP <=> ADP + dCDP in the cytosol. Cytidylate Kinase (EC 2.7.4.14, 2.7.4.25), encoded by oek:FFI11_013145.
- NADPH + H+ + trdox <=> NADP + trdrd in the cytosol. Thioredoxin Reductase (Nadph) (EC 1.6.4.5, 1.8.1.9), encoded by gvg:HMPREF0421_20118 or psyh:D0S48_18060 or tsm:ASU32_13775 or cmr:Cycma_1744.
- H2O + dUMP => Deoxyuridine + Phosphate in the cytosol. 5'-Nucleotidase (Dump) (EC 3.1.3.5), encoded by bih:BIP78_1623.
- Phosphate + Deoxyuridine <=> deoxyribose-1-phosphate + Uracil in the cytosol. deoxyuridine:orthophosphate 2-deoxy-D-ribosyltransferase (EC 2.4.2.1, 2.4.2.23, 2.4.2.3), encoded by atm:ANT_25940.
- Uracil + PRPP => PPi + H+ + UMP in the cytosol. UMP diphosphorylase (EC 2.4.2.9), encoded by gvg:HMPREF0421_20089.
- ATP + H+ + UMP <=> ADP + UDP in the cytosol. Ump Kinase (EC 2.7.4.14, 2.7.4.22, 2.7.4.4), encoded by gvg:HMPREF0421_20809 or oek:FFI11_013145.
- H2O + UMP => Uridine + Phosphate in the cytosol. Rxnqt-4150 (EC 3.1.3.5), encoded by bih:BIP78_1623.
- Phosphate + Uridine <=> Uracil + Ribose 1-phosphate in the cytosol. Uridine:Phosphate Alpha-D-Ribosyltransferase (EC 2.4.2.2, 2.4.2.3), encoded by atm:ANT_25940.
- 5-10-Methylenetetrahydrofolate + dUMP => dTMP + Dihydrofolate in the cytosol. 5,10-Methylenetetrahydrofolate:dUMP C-methyltransferase (EC 2.1.1.45), encoded by gvg:HMPREF0421_20547.
- dTMP + ATP + H+ <=> dTDP + ADP in the cytosol. Thymidylate Kinase (EC 2.7.4.12, 2.7.4.13, 2.7.4.9), encoded by gvg:HMPREF0421_20269.
- H2O + dTMP => Thymidine + Phosphate in the cytosol. 5'-nucleotidase (dTMP) (EC 3.1.3.35, 3.1.3.5), encoded by bih:BIP78_1623.
- PPi => TTP in the cytosol. Deoxythymidine Triphosphate:Dna Deoxynucleotidyltransferase (Dna-Directed) (EC 2.7.7.7), encoded by gvg:HMPREF0421_20779 or hho:HydHO_0530 or gvh:HMPREF9231_0826 or gvh:HMPREF9231_0991 or gvg:HMPREF0421_20044 or sphd:HY78_02190 or gvg:HMPREF0421_20270 or gvg:HMPREF0421_21184 or sti:Sthe_0940 or gvg:HMPREF0421_20519 or gvh:HMPREF9231_0002 or mrb:Mrub_2285.
- Phosphate => UDP in the cytosol. Polyribonucleotide:Phosphate Uridylyltransferase (EC 2.7.7.8), encoded by gva:HMPREF0424_0213.
- Phosphate => CDP in the cytosol. Polyribonucleotide:Phosphate Cytidylyltransferase (EC 2.7.7.8), encoded by gva:HMPREF0424_0213.
- ATP + CMP + H+ <=> ADP + CDP in the cytosol. Cytidylate Kinase (EC 2.7.4.14, 2.7.4.25), encoded by oek:FFI11_013145.
- H2CO3 + H2O + 2 ATP + L-Glutamine => Carbamoylphosphate + 2 ADP + Phosphate + L-Glutamate + 2 H+ in the cytosol. CARBPSYN-RXN (EC 6.3.5.5), encoded by gvg:HMPREF0421_20758 or gvg:HMPREF0421_20757 or haxi:HAALTHF_04080n.
- L-Aspartate + Carbamoylphosphate => N-Carbamoyl-L-aspartate + Phosphate + H+ in the cytosol. ASPCARBTRANS-RXN (EC 2.1.3.2), encoded by gvg:HMPREF0421_20748.
- H+ + N-Carbamoyl-L-aspartate <=> H2O + S-Dihydroorotate in the cytosol. Dihydroorotase (EC 3.5.2.3), encoded by gvg:HMPREF0421_20749.
- S-Dihydroorotate + NAD <=> Orotate + NADH + H+ in the cytosol. (S)-Dihydroorotate:Nad+ Oxidoreductase (EC 1.3.1.14, 1.3.3.2), encoded by gvg:HMPREF0421_20752.
- Chinone + S-Dihydroorotate <=> Quinol + Orotate in the cytosol. (S)-dihydroorotate:quinone oxidoreductase (EC 1.3.5.2), encoded by gvh:HMPREF9231_1161.
- PPi + H+ + Orotidylic acid <=> PRPP + Orotate in the cytosol. OPRT (EC 2.4.2.10), encoded by bla:BLA_0674 or gva:HMPREF0424_0921.
- UppppU + H2O => UMP + UTP + H+ in the cytosol. P1,P4-Bis(5'-Uridyl)-Tetraphosphate Uridylohydrolase (EC 3.6.1.17), encoded by pas:Pars_2202.
- Orotidylic acid + H+ => CO2 + UMP in the cytosol. ODCase (EC 4.1.1.23), encoded by gvg:HMPREF0421_20759 or gvg:HMPREF0421_20750.
- CMP + H2O <=> Cytosine + alpha-D-Ribose 5-phosphate in the cytosol. Cytidine-5'-Monophosphate Phosphoribohydrolase (EC 3.2.2.10), encoded by fpp:FPB0191_02241.
- Pseudouridine + ATP <=> Pseudouridine 5'-phosphate + ADP + H+ in the cytosol. ATP:pseudouridine 5'-phosphotransferase (EC 2.7.1.83), encoded by gvg:HMPREF0421_21148.
- dCMP + H2O => Deoxycytidine + Phosphate in the cytosol. 5'-Nucleotidase (Dcmp) (EC 3.1.3.-, 3.1.3.5), encoded by bih:BIP78_1623.
- H2O + CMP => Cytidine + Phosphate in the cytosol. Cytidine-5'-Monophosphate Phosphohydrolase (EC 3.1.3.5, 3.1.3.91), encoded by bih:BIP78_1623.

Genes: gvg:HMPREF0421_21258, gvh:HMPREF9231_0803, gvg:HMPREF0421_21208, gvg:HMPREF0421_21209, gvg:HMPREF0421_20779, hho:HydHO_0530, gvh:HMPREF9231_0826, gvh:HMPREF9231_0991, gvg:HMPREF0421_20044, sphd:HY78_02190, gvg:HMPREF0421_20270, gvg:HMPREF0421_21184, sti:Sthe_0940, gvg:HMPREF0421_20519, gvh:HMPREF9231_0002, mrb:Mrub_2285, gva:HMPREF0424_0213, gvg:HMPREF0421_20752, gvg:HMPREF0421_20758, gvg:HMPREF0421_20757, haxi:HAALTHF_04080n, gvg:HMPREF0421_20269, mev:Metev_0772, jpo:G7058_09485, gvg:HMPREF0421_21332, gvg:HMPREF0421_21333, pas:Pars_2202, gvh:HMPREF9231_0072, gvg:HMPREF0421_20759, gvg:HMPREF0421_20750, gvg:HMPREF0421_20118, psyh:D0S48_18060, tsm:ASU32_13775, cmr:Cycma_1744, fpp:FPB0191_02241, gvg:HMPREF0421_20748, cst:CLOST_0588, gvh:HMPREF9231_1158, gvg:HMPREF0421_20624, gvg:HMPREF0421_21148, gvh:HMPREF9231_1161, gvg:HMPREF0421_20809, oek:FFI11_013145, gvg:HMPREF0421_20749, bih:BIP78_1623, gvg:HMPREF0421_20089, gvg:HMPREF0421_21084, bla:BLA_0674, gva:HMPREF0424_0921, gvg:HMPREF0421_20547, atm:ANT_25940

Subsystem: Pyrimidine metabolism